A KEGG organism pathway
Organism: Levilactobacillus brevis KB290 (Prokaryotes > Bacteria > Bacilli > Levilactobacillus)
Projected from a reference pathway through KEGG orthologs, so not all of it need apply to this organism.
Only part of this genome's gene assignments is listed here.

Reactions:
L-Alanine <=> D-Alanine (R00401, EC 5.1.1.1). Catalysed by alanine racemase: LVISKB_0524.
L-Aspartate <=> D-Aspartate (R00491, EC 5.1.1.13). Catalysed by aspartate racemase: LVISKB_1448.
D-Glutamate => UDP-N-acetylmuramoyl-L-alanyl-D-glutamate. ATP + UDP-N-acetylmuramoyl-L-alanine + D-Glutamate <=> ADP + Orthophosphate + UDP-N-acetylmuramoyl-L-alanyl-D-glutamate (R02783, EC 6.3.2.9). Catalysed by UDP-N-acetylmuramoylalanine--D-glutamate ligase: LVISKB_1398.
L-Glutamate <=> D-Glutamate (R00260, EC 5.1.1.3). Catalysed by glutamate racemase: LVISKB_0855.

This pathway is D-Amino acid metabolism - Levilactobacillus brevis KB290.
KEGG pathway lbk00470
Class: Metabolism > Metabolism of other amino acids
